One subsystem of SRR9222438.asm1 (Gibbons-Lab/2021_microbiome_course_data), a genome-scale metabolic model of an organism or community that the file does not name: 48 reactions and 22 genes.
The model file names no subsystems; reactions are grouped by the subsystem or pathway that their identifiers have in BiGG, VMH, KEGG or MetaCyc, so a group may be only a fragment of its pathway.

- (S)-2-Acetolactate → 2-Oxo-3-hydroxyisovalerate in the cytosol. 2-Acetolactate methylmutase, encoded by k141_27_87.
- (R)-2,3-Dihydroxy-3-methylbutanoate + Nicotinamide adenine dinucleotide phosphate ⇌ 2-Oxo-3-hydroxyisovalerate + H+ + Nicotinamide adenine dinucleotide phosphate - reduced in the cytosol. (R)-2,3-Dihydroxy-3-methylbutanoate:NADP+ oxidoreductase, encoded by k141_27_87.
- 2 methylbutyraldehyde + H2O + Nicotinamide adenine dinucleotide ⇌ 2 methyl butanoic acid + 2 H+ + Nicotinamide adenine dinucleotide - reduced in the cytosol. 2 methylbutanal dehydrogenase acid forming, no gene assigned.
- (S)-2-Acetolactate + Thiamine diphosphate ⇌ Hydroxy ethyl Thiamin diphosphate + Pyruvate in the cytosol. Acetolactate synthase (EC 2.2.1.6), encoded by k141_27_91.
- O-Acetyl-L-serine + Reduced thioredoxin + Thiosulfate → Acetate + L-Cysteine + Sulfite + Oxidized thioredoxin + H+ in the cytosol. O3-Acetyl-L-serine acetate-lyase (adding hydrogen sulfide), encoded by k141_37_5.
- 2-Oxoglutarate + L-Cysteine → L-Glutamate + Mercaptopyruvate in the cytosol. Aspartate transaminase, encoded by k141_43_356.
- Ala L glu L + H2O ⇌ L-Alanine + L-Glutamate in the cytosol. Aminopeptidase, encoded by k141_43_315.
- Ala-Gln + H2O ⇌ L-Alanine + L-Glutamine in the cytosol. Aminopeptidase, encoded by k141_43_315.
- Ala L asp L + H2O ⇌ L-Alanine + L-Aspartate in the cytosol. Aminopeptidase, encoded by k141_43_315.
- H2O + H+ + Met L ala L C8H16N2O3S ⇌ L-Alanine + L-Methionine in the cytosol. Aminopeptidase, encoded by k141_43_315.
- Ala-L-Thr-L + H2O ⇌ L-Alanine + L-Threonine in the cytosol. Aminopeptidase, encoded by k141_43_315.
- L-alanylglycine + H2O ⇌ L-Alanine + Glycine in the cytosol. Aminopeptidase, encoded by k141_43_315.
- Ala-Leu + H2O ⇌ L-Alanine + L-Leucine in the cytosol. Aminopeptidase, encoded by k141_43_315.
- Ala-His + H2O ⇌ L-Alanine + L-Histidine in the cytosol. Aminopeptidase, encoded by k141_43_315.
- Gly-Leu + H2O ⇌ Glycine + L-Leucine + H+ in the cytosol. Gly-Leu aminopeptidase, encoded by k141_43_315.
- Gly asn L + H2O ⇌ L-Asparagine + Glycine in the cytosol. Aminopeptidase, encoded by k141_43_315.
- Gly asp L + H2O ⇌ L-Aspartate + Glycine in the cytosol. Aminopeptidase, encoded by k141_43_315.
- L-Aspartate + ATP + L-Citrulline → AMP + N(omega)-(L-Arginino)succinate + Diphosphate + H+ in the cytosol. Argininosuccinate synthase, reversible, encoded by k141_16_45.
- L-Arogenate + Oxaloacetate ⇌ L-Aspartate + Prephenate + H+ in the cytosol. L-Aspartate 2-oxoglutarate aminotransferase, encoded by k141_52_65.
- Gly-Gln + H2O ⇌ L-Glutamine + Glycine in the cytosol. Aminopeptidase, encoded by k141_43_315.
- 2 ATP + L-Glutamine + H2O + Bicarbonate → 2 ADP + Carbamoyl phosphate + L-Glutamate + 2 H+ + Phosphate in the cytosol. Carbamoyl-phosphate synthase (glutamine-hydrolysing), encoded by k141_12_50 and k141_12_51.
- Carbamoyl phosphate + Ornithine ⇌ L-Citrulline + H+ + Phosphate in the cytosol. Ornithine carbamoyltransferase, encoded by k141_16_44.
- Gly glu L + H2O ⇌ L-Glutamate + Glycine in the cytosol. Aminopeptidase, encoded by k141_43_315.
- N2-Acetyl-L-ornithine + L-Glutamate ⇌ N-Acetyl-L-glutamate + Ornithine in the cytosol. Ornithine transacetylase (EC 2.3.1.35), encoded by k141_16_41.
- Gly-Met + H2O ⇌ Glycine + L-Methionine in the cytosol. Aminopeptidase, encoded by k141_43_315.
- Gly-Cys + H2O ⇌ L-Cysteine + Glycine + H+ in the cytosol. Gly-Cys aminopeptidase, encoded by k141_43_315.
- Gly-Phe + H2O ⇌ Glycine + L-Phenylalanine + H+ in the cytosol. Gly-Phe aminopeptidase, encoded by k141_43_315.
- Gly-Tyr + H2O ⇌ Glycine + L-Tyrosine + H+ in the cytosol. Gly-Try aminopeptidase, encoded by k141_43_315.
- Glyceraldehyde 3-phosphate + L-Glutamine + Alpha-D-Ribose 5-phosphate → L-Glutamate + 3 H2O + H+ + Phosphate + Pyridoxal 5'-phosphate in the cytosol. Pyridoxal-5-phosphate synthase, encoded by k141_37_48 and k141_37_49.
- Glyceraldehyde 3-phosphate + L-Glutamine + D-Ribulose 5-phosphate → L-Glutamate + 3 H2O + H+ + Phosphate + Pyridoxal 5'-phosphate in the cytosol. Pyridoxal-5-phosphate synthase, encoded by k141_37_48 and k141_37_49.
- H2O + L-Threonine O-3-phosphate ⇌ Phosphate + L-Threonine in the cytosol. Phospho-threonine phosphatase, encoded by k141_43_431.
- Gly pro L C7H12N2O3 + H2O → Glycine + H+ + L-Proline in the cytosol. Aminopeptidase, encoded by k141_43_315.
- H2O + Proline-histidine-glutamine tripeptide → L-Glutamate + L-Histidine + L-Proline in the cytosol. Aminopeptidase, encoded by k141_43_315.
- H2O + Lysine-glutamine-glycine tripeptide → L-Glutamate + Glycine + L-Lysine in the cytosol. Aminopeptidase, encoded by k141_43_315.
- Glycine-glycine-glutamine tripeptide + H2O → L-Glutamine + 2 Glycine in the cytosol. Aminopeptidase, encoded by k141_43_315.
- H2O + Serine-glutamine-glycine tripeptide → L-Glutamate + Glycine + L-Serine in the cytosol. Aminopeptidase, encoded by k141_43_315.
- 4-Phospho-L-aspartate + Nicotinamide adenine dinucleotide phosphate - reduced + H+ ⇌ L-Aspartate 4-semialdehyde + Nicotinamide adenine dinucleotide phosphate + Phosphate in the cytosol. Aspartate-semialdehyde dehydrogenase, encoded by k141_43_533.
- D-Erythrose 4-phosphate + H2O + Phosphoenolpyruvate → 2-Dehydro-3-deoxy-D-arabino-heptonate 7-phosphate + Phosphate in the cytosol. 3-deoxy-D-arabino-heptulosonate 7-phosphate synthetase, encoded by k141_27_68.
- 2-Dehydro-3-deoxy-D-arabino-heptonate 7-phosphate → 3-Dehydroquinate + Phosphate in the cytosol. 3-dehydroquinate synthase, encoded by k141_27_70.
- ATP + L-Homoserine → ADP + O-Phospho-L-homoserine + H+ in the cytosol. Homoserine kinase, encoded by k141_43_490.
- 3-Carboxy-2-hydroxy-4-methylpentanoate + Nicotinamide adenine dinucleotide → (2S)-2-isopropyl-3-oxosuccinate + H+ + Nicotinamide adenine dinucleotide - reduced in the cytosol. 3-isopropylmalate dehydrogenase, encoded by k141_27_90.
- (2S)-2-isopropyl-3-oxosuccinate + H+ → 4-Methyl-2-oxopentanoate + CO2 in the cytosol. (2S)-2-isopropyl-3-oxosuccinate decarboxylation (spontaneous), no gene assigned.
- LL-2,6-Diaminoheptanedioate + 2-Oxoglutarate → L-Glutamate + H2O + H+ + 2,3,4,5-Tetrahydrodipicolinate in the cytosol. LL-diaminopimelate aminotransferase (EC 2.6.1.83), encoded by k141_30_2.
- L-Histidinol + Nicotinamide adenine dinucleotide → H+ + L-Histidinal + Nicotinamide adenine dinucleotide - reduced in the cytosol. L-Histidinol NAD oxidoreductase, encoded by k141_52_64.
- H2O + L-Histidinal + Nicotinamide adenine dinucleotide → 2 H+ + L-Histidine + Nicotinamide adenine dinucleotide - reduced in the cytosol. L-Histidinal NAD oxidoreductase, encoded by k141_52_64.
- S-Adenosyl-L-homocysteine + H+ + 5 Methyltetrahydropteroyltri L glutamate C25H36N8O12 ⇌ S-Adenosyl-L-methionine + Tetrahydropteroyltri L glutamate C24H34N8O12 in the cytosol. 5-methyltetrahydropteroyltriglutamate methyltransferase, no gene assigned.
- 2-Methylbutanoyl-CoA + Phosphate → 2 methylbutanoyl p + Coenzyme A in the cytosol. 2 oxobutanoyl coa phosphotransacetylation, no gene assigned.
- 2 methylbutanoyl p + ADP → 2 methyl butanoic acid + ATP in the cytosol. 2 methylbutanoyl p acyl kinase, encoded by k141_43_116.

Genes: k141_27_87, k141_43_116, k141_27_91, k141_37_5, k141_43_315, k141_16_45, k141_43_533, k141_43_356, k141_12_50, k141_12_51, k141_27_68, k141_27_70, k141_43_490, k141_27_90, k141_52_65, k141_30_2, k141_52_64, k141_16_44, k141_16_41, k141_37_48, k141_37_49, k141_43_431

Subsystem: Amino Acid Metabolism